AGORA 1.03 Bacillus flexus 27Col1.1E: Lipopolysaccharide biosynthesis
Organism: Bacillus flexus 27Col1.1E
3 reactions and 3 genes.

1. D-glycero-D-manno-heptose 1,7-bisphosphate phosphatase
   D-Glycero-D-manno-heptose 1,7-bisphosphate + H2O → D-Glycero-D-manno-heptose 1-phosphate + phosphate  (cytosol)
   Genes: g.209156.CDS.2563

2. 3-deoxy-manno-octulosonate cytidylyltransferase, EC 2.7.7.38
   CTP + 3-Deoxy-D-manno-2-octulosonate → CMP-3-deoxy-D-manno-octulosonate + Diphosphate  (cytosol)
   Genes: g.209156.CDS.1127

3. dTDP-4-dehydrorhamnose reductase, reversible
   dTDP-4-dehydro-6-deoxy-L-mannose(2-) + H+ + NADPH ⇌ dTDP-L-rhamnose + NADP+  (cytosol)
   Genes: g.209156.CDS.5562 or g.209156.CDS.5562